Thiamine metabolism in Streptococcus agalactiae str Gottschalk 992B
Subsystem of AGORA2 Streptococcus agalactiae str Gottschalk 992B, a genome-scale metabolic model of Streptococcus agalactiae str Gottschalk 992B, version 2.01. It holds 10 reactions and 18 genes.

1. tRNA uracil 4-sulfurtransferase
   Adenylyl-[ThiS protein] + S-sulfanylcysteine-[IscS protein] + Nicotinamide adenine dinucleotide phosphate - reduced ⇌ AMP + HS-[IscS protein] + Nicotinamide adenine dinucleotide phosphate + Thiocarboxy-[ThiS protein]  (cytosol)
   Genes: 1154890.3.1077_21.peg

2. thiazole phosphate synthesis
   ATP + L-cysteine + 1-deoxy-D-xylulose 5-phosphate + L-tyrosine → 4-Hydroxy-benzyl alcohol + 4-Methyl-5-(2-phosphoethyl)-thiazole + L-alanine + AMP + Carbon dioxide + Water + proton + Diphosphate  (cytosol)
   Genes: unknown gene and (SAG0214_RS111585 or WP_000173341.1 or WP_000863499.1 or WP_000639602.1) and unknown genes

3. thiamine-phosphate diphosphorylase, EC 2.5.1.3
   2-Methyl-4-amino-5-hydroxymethylpyrimidine diphosphate + 4-Methyl-5-(2-phosphoethyl)-thiazole + proton → Diphosphate + Thiamin monophosphate  (cytosol)
   Genes: SAG0214_RS113045

4. thiamine-phosphate kinase, EC 2.7.4.16
   ATP + Thiamin monophosphate → ADP + Thiamine diphosphate  (cytosol)
   Genes: SAG0214_RS116065 or WP_000241520.1

5. Thiamine-phosphate diphosphorylase
   2-Methyl-4-amino-5-hydroxymethylpyrimidine diphosphate + 4-Methyl-5-[2-(phosphonooxy)ethyl]-1,3-thiazole-2-carboxylate + 2 proton ⇌ Carbon dioxide + Diphosphate + Thiamin monophosphate  (cytosol)
   Genes: 1154890.3.1644_5.peg

6. Thiamin Pyrophosphokinase (Ec 2.7.6.2)
   ATP + Thiamin → AMP + proton + Thiamine diphosphate  (cytosol)
   Genes: SAG0214_RS119355

7. thiaminase, EC 3.5.99.2
   Water + Thiamin → 4-Amino-5-hydroxymethyl-2-methylpyrimidine + 4-Methyl-5-(2-hydroxyethyl)-thiazole + proton  (cytosol)
   Genes: (SAG0214_RS0110895 or SAG0214_RS0110890) or (SAG0214_RS112840 or WP_001263956.1)

8. hydroxymethylpyrimidine kinase (ATP), EC 2.7.1.49
   4-Amino-5-hydroxymethyl-2-methylpyrimidine + ATP → 4-Amino-2-methyl-5-phosphomethylpyrimidine + ADP + proton  (cytosol)
   Genes: SAG0214_RS113035

9. phosphomethylpyrimidine kinase, EC 2.7.4.7
   4-Amino-2-methyl-5-phosphomethylpyrimidine + ATP → 2-Methyl-4-amino-5-hydroxymethylpyrimidine diphosphate + ADP  (cytosol)
   Genes: 1154890.3.1646_18.peg

10. hydroxyethylthiazole kinase, EC 2.7.1.50
   4-Methyl-5-(2-hydroxyethyl)-thiazole + ATP → 4-Methyl-5-(2-phosphoethyl)-thiazole + ADP + proton  (cytosol)
   Genes: WP_000280417.1 or SAG0214_RS113040

Genes: WP_000280417.1, SAG0214_RS113040, SAG0214_RS113035, 1154890.3.1646_18.peg, 1154890.3.1077_21.peg, SAG0214_RS111585, WP_000173341.1, WP_000863499.1, WP_000639602.1, SAG0214_RS119355, SAG0214_RS0110895, SAG0214_RS0110890, SAG0214_RS112840, WP_001263956.1, SAG0214_RS116065, WP_000241520.1, SAG0214_RS113045, 1154890.3.1644_5.peg